AGORA2 Acinetobacter baumannii ABNIH23: Propanoate metabolism
Organism: Acinetobacter baumannii ABNIH23
8 reactions and 10 genes.

1. Acetoacetyl Coenzyme A:Acetate Coa-Transferase (AACOAT), EC 6.2.1.16
   Acetoacetate + ATP + CoA => Acetoacetyl-CoA + AMP + Diphosphate  (cytosol)
   Genes: (ABNIH23_RS34100 or ABNIH23_RS33355) or (unknown gene and (ABNIH23_RS34100 or ABNIH23_RS31585 or ABNIH23_RS33355))

2. Acetate Coenzyme A Ligase (ADP-Forming) (ACCOAL), EC 6.2.1.13
   ATP + CoA + Propionate => ADP + phosphate + Propanoyl-CoA  (cytosol)
   Genes: unknown gene and ABNIH23_RS23100

3. 2-Methylcitrate Synthase (MCITS), EC 2.3.3.5
   H2O + Oxaloacetate + Propanoyl-CoA => 2-methylcitrate(3-) + CoA + H+  (cytosol)
   Genes: ABNIH23_RS32795

4. 2-methylcitrate dehydratase (MCITD), EC 4.2.1.79
   2-methylcitrate(3-) => (Z)-but-2-ene-1,2,3-tricarboxylate + H2O  (cytosol)
   Genes: ABNIH23_RS32800

5. 2-Methylisocitrate Dehydratase (MICITDr), EC 4.2.1.99
   (Z)-but-2-ene-1,2,3-tricarboxylate + H2O <=> (2S,3R)-3-hydroxybutane-1,2,3-tricarboxylate  (cytosol)
   Genes: ABNIH23_RS26930

6. methylisocitrate lyase (MCITL2), EC 4.1.3.30
   (2S,3R)-3-hydroxybutane-1,2,3-tricarboxylate <=> Pyruvate + Succinate  (cytosol)
   Genes: ABNIH23_RS32790

7. Phosphate acetyltransferase (PTA2), EC 2.3.1.8
   phosphate + Propanoyl-CoA => CoA + Propanoyl phosphate  (cytosol)
   Genes: ABNIH23_RS36070

8. Propionate kinase (PPAKr), EC 2.7.2.1
   ADP + Propanoyl phosphate <=> ATP + Propionate  (cytosol)
   Genes: ABNIH23_RS36075